One subsystem of Generic genome-scale metabolic model of Homo sapiens (vttresearch/Comp2GPR), a genome-scale metabolic model of Homo sapiens: 5 reactions and 1 gene.
The model file names no subsystems; reactions are grouped by the subsystem or pathway that their identifiers have in BiGG, VMH, KEGG or MetaCyc, so a group may be only a fragment of its pathway.

- Pi [cytosol] => Pi [extracellular]. Facilitated Diffusion (EC 4.2.1.1), encoded by XPR1. PMID 10938543, 11493685, 12713833, 12747791, 14640555, 17259996, 17504134, 17826101, 7011879, 7672338.
- biotin [cytosol] => biotin [extracellular]. Release of Biotin Across the Basolatral Membrane, no gene assigned. PMID 1953660, 21749321. https://doi.org/10.1258/000456306775141713 chapter 16, page 339-340
- pantothenate [extracellular] <=> pantothenate [cytosol]. Transport of (R)-Pantothenate, no gene assigned. PMID 21749321.
- fumarate [extracellular] <=> fumarate [cytosol]. Transport of Fumarate, no gene assigned.
- thiamin [extracellular] <=> thiamin [cytosol]. Thiamine Transprot (Passive - Red Blood Cell), no gene assigned. PMID 21749716.

Subsystem: Transport of unknown mechanism